One subsystem of AGORA 1.03 Serratia fonticola RB-25, a genome-scale metabolic model of Serratia fonticola RB-25: 9 reactions and 14 genes.

1. Alanyl Aminopeptidase (Cys-Gly), EC 3.4.11.1, 3.4.11.2, 3.4.11.23
   L-cysteinylglycine + H2O => L-cysteine + Glycine  (cytosol)
   Genes: g.214943.CDS.1595 or g.214943.CDS.3509 or g.214943.CDS.4992 or g.214943.CDS.3569 or g.214943.CDS.4656 or g.214943.CDS.1173 or g.214943.CDS.4656

2. Gamma-Glutamylcysteine Synthetase, EC 6.3.2.2
   ATP + L-cysteine + L-glutamate(1-) => ADP + gamma-L-Glutamyl-L-cysteine + H+ + phosphate  (cytosol)
   Genes: g.214943.CDS.3226

3. Glutathione Synthetase, EC 6.3.2.3
   ATP + gamma-L-Glutamyl-L-cysteine + Glycine => ADP + Reduced glutathione + H+ + phosphate  (cytosol)
   Genes: g.214943.CDS.1551

4. Glutathione Peroxidase
   2 Reduced glutathione + Hydrogen peroxide => Oxidized glutathione + 2 H2O  (cytosol)
   Genes: g.214943.CDS.4557 or g.214943.CDS.4557

5. glutathione disulfide reductase
   2 Reduced glutathione + NADP+ <=> Oxidized glutathione + H+ + NADPH  (cytosol)
   Genes: g.214943.CDS.1995 or g.214943.CDS.2138

6. 5-Oxoproline Amidohydrolase (ATP-Hydrolysing) (Ir)
   5-oxoprolinate + ATP + 2 H2O => ADP + L-glutamate(1-) + H+ + phosphate  (cytosol)
   Genes: g.214943.CDS.1112 or g.214943.CDS.4346

7. (5-Glutamyl)-peptide:amino-acid 5-glutamyltransferase
   L-3-Cyanoalanine + L-glutamate(1-) + H+ <=> gamma-Glutamyl-beta-cyanoalanine + H2O  (cytosol)
   Genes: g.214943.CDS.2561

8. (5-Glutamyl)-peptide:amino-acid 5-glutamyltransferase
   L-3-Cyanoalanine + L-glutamate(1-) + 2 H+ => gamma-Glutamyl-3-aminopropiononitrile + CO2 + H2O  (cytosol)
   Genes: g.214943.CDS.2561

9. Gamma-glutamyltransferase
   L-cysteinylglycine + L-glutamate(1-) => Reduced glutathione + H2O  (cytosol)
   Genes: g.214943.CDS.2561

Genes: g.214943.CDS.2561, g.214943.CDS.1595, g.214943.CDS.3509, g.214943.CDS.4992, g.214943.CDS.3569, g.214943.CDS.4656, g.214943.CDS.1173, g.214943.CDS.3226, g.214943.CDS.4557, g.214943.CDS.1995, g.214943.CDS.2138, g.214943.CDS.1551, g.214943.CDS.1112, g.214943.CDS.4346

Subsystem: Glutathione metabolism